One subsystem of Achromobacter xylosoxidans GCF_001541435.1 (cristalzucsd/Achromobacter_xylosoxidans), a genome-scale metabolic model of Achromobacter xylosoxidans: 32 reactions and 25 genes.
The model file names no subsystems; reactions are grouped by the subsystem or pathway that their identifiers have in BiGG, VMH, KEGG or MetaCyc, so a group may be only a fragment of its pathway.

- H2O + Two disacharide linked murein units, pentapeptide crosslinked tetrapeptide (A2pm->D-ala) (middle of chain) → Two linked disacharide pentapeptide and tetrapeptide murein units (uncrosslinked, middle of chain) in the periplasm. Murein D,D-endopeptidase (murein5px4p) (periplasm), encoded by I6I48_RS19525 [WP_006388218.1] or G_WP_060721248__46__1 [WP_060721248.1] or I6I48_RS11780 [WP_026382559.1] or G_WP_150123789__46__1 [WP_150123789.1].
- H2O + Three disacharide linked murein units (tetrapeptide crosslinked tetrapeptide (A2pm->D-ala) & tetrapeptide corsslinked tetrapeptide (A2pm->D-ala)) (middle of chain) → Three disacharide linked murein units (tetrapeptide crosslinked tetrapeptide (A2pm->D-ala), one uncrosslinked tetrapaptide) (middle of chain) in the periplasm. Murein D,D-endopeptidase (murein4px4px4p) (periplasm), encoded by I6I48_RS19525 [WP_006388218.1] or G_WP_060721248__46__1 [WP_060721248.1] or I6I48_RS11780 [WP_026382559.1] or G_WP_150123789__46__1 [WP_150123789.1].
- Three disacharide linked murein units (tetrapeptide crosslinked tetrapeptide (A2pm->D-ala), one uncrosslinked tetrapaptide) (middle of chain) → N-Acetyl-D-glucosamine(anhydrous)N-Acetylmuramyl-tetrapeptide + Two disacharide linked murein units, tetrapeptide corsslinked tetrapeptide (A2pm->D-ala) (middle of chain) in the periplasm. Murein lytic transglycosylase (murein4px4p4p) (periplasm), encoded by I6I48_RS08095 [WP_006388688.1] or G_WP_049053620__46__1 [WP_049053620.1] or G_WP_006388272__46__1 [WP_006388272.1] or G_WP_060720749__46__1 [WP_060720749.1].
- H2O + N-Acetyl-D-glucosamine(anhydrous)N-Acetylmuramyl-tetrapeptide → L-alanine-D-glutamate-meso-2,6-diaminoheptanedioate-D-alanine + N-Acetyl-D-glucosamine(anhydrous)N-Acetylmuramic acid in the periplasm. N-Acetyl-D-glucosamine(anhydrous)N-Acetylmuramyl-tetrapeptide amidase (periplasm), encoded by I6I48_RS09150 [WP_020925054.1] or G_WP_396027265__46__1 [WP_396027265.1] or I6I48_RS02925 [WP_045952945.1].
- H2O + L-alanine-D-glutamate-meso-2,6-diaminoheptanedioate-D-alanine → L-alanine-D-glutamate-meso-2,6-diaminoheptanedioate + D-Alanine in the periplasm. Tetrapeptide L,D-carboxypeptidase (periplasm), encoded by I6I48_RS11780 [WP_026382559.1].
- L-alanine-D-glutamate-meso-2,6-diaminoheptanedioate [periplasm] + ATP [cytoplasm] + H2O [cytoplasm] → H+ [cytoplasm] + ADP [cytoplasm] + Phosphate [cytoplasm] + L-alanine-D-glutamate-meso-2,6-diaminoheptanedioate [cytoplasm]. Tripeptide (LalaDgluMdap) transport via ABC system (periplasm), encoded by (I6I48_RS17975 [WP_104414233.1] and G_WP_060721471__46__1 [WP_060721471.1]) or G_WP_006387567__46__1 [WP_006387567.1] or (I6I48_RS17965 [WP_006387465.1] and G_WP_060720189__46__1 [WP_060720189.1] and G_WP_006387979__46__1 [WP_006387979.1]).
- UDP-N-acetylmuramate + ATP + L-alanine-D-glutamate-meso-2,6-diaminoheptanedioate → H+ + ADP + Phosphate + UDP-N-acetylmuramoyl-L-alanyl-D-gamma-glutamyl-meso-2,6-diaminopimelate in the cytoplasm. UDP-N-acetylmuramate:L-alanyl-gamma-D-glutamyl-meso-diaminopimelate ligase, encoded by mpl [WP_006388600.1].
- H2O + L-alanine-D-glutamate-meso-2,6-diaminoheptanedioate → Meso-2,6-Diaminoheptanedioate + L-alanine-D-glutamate in the cytoplasm. L-alanyl-gamma-D-glutamyl-meso-diaminopimelate hydrolase, encoded by G_WP_060720232__46__1 [WP_060720232.1].
- H+ [periplasm] + N-Acetyl-D-glucosamine(anhydrous)N-Acetylmuramic acid [periplasm] → H+ [cytoplasm] + N-Acetyl-D-glucosamine(anhydrous)N-Acetylmuramic acid [cytoplasm]. GlcNAc-anhMurNAc transport in via proton symport (periplasm), encoded by I6I48_RS06605 [WP_024067587.1].
- N-Acetyl-D-glucosamine(anhydrous)N-Acetylmuramic acid + H2O → N-Acetyl-D-glucosamine + 1,6-anhydrous-N-Acetylmuramate in the cytoplasm. N-Acetyl-D-glucosamine(anhydrous)N-Acetylmuramyl beta -1,4-N-acetylglucosaminidase, encoded by nagZ [WP_006384819.1].
- ATP + H2O + 1,6-anhydrous-N-Acetylmuramate → H+ + N-acetylmuramate 6-phosphate + ADP in the cytoplasm. 1,6-anhydrous-N-Acetylmuramate kinase, encoded by I6I48_RS07615 [WP_054480492.1].
- H2O + N-Acetyl-D-glucosamine(anhydrous)N-Acetylmuramyl-tetrapeptide → N-Acetyl-D-glucosamine(anhydrous)N-Acetylmuramyl-tripeptide + D-Alanine in the periplasm. N-Acetyl-D-glucosamine(anhydrous)N-Acetylmuramyl-tetrapeptide L,D-carboxypeptidase (periplasmic), encoded by I6I48_RS11780 [WP_026382559.1].
- H2O + N-Acetyl-D-glucosamine(anhydrous)N-Acetylmuramyl-tripeptide → L-alanine-D-glutamate-meso-2,6-diaminoheptanedioate + N-Acetyl-D-glucosamine(anhydrous)N-Acetylmuramic acid in the periplasm. N-Acetyl-D-glucosamine(anhydrous)N-Acetylmuramyl-tripeptide amidase (periplasm), encoded by I6I48_RS09150 [WP_020925054.1] or G_WP_396027265__46__1 [WP_396027265.1] or I6I48_RS02925 [WP_045952945.1].
- H+ [periplasm] + N-Acetyl-D-glucosamine(anhydrous)N-Acetylmuramyl-tripeptide [periplasm] → H+ [cytoplasm] + N-Acetyl-D-glucosamine(anhydrous)N-Acetylmuramyl-tripeptide [cytoplasm]. GlcNAc-anhMurNAc tripeptide transport in via proton symport (periplasm), encoded by I6I48_RS06605 [WP_024067587.1].
- N-Acetyl-D-glucosamine(anhydrous)N-Acetylmuramyl-tripeptide + H2O → 1,6-anhydrous-N-Acetylmuramyl-tripeptide + N-Acetyl-D-glucosamine in the cytoplasm. N-Acetyl-D-glucosamine(anhydrous)N-Acetylmuramyl-tripeptide beta -1,4-N-acetylglucosaminidase, encoded by nagZ [WP_006384819.1].
- 1,6-anhydrous-N-Acetylmuramyl-tripeptide + H2O → 1,6-anhydrous-N-Acetylmuramate + L-alanine-D-glutamate-meso-2,6-diaminoheptanedioate in the cytoplasm. Anhydrous-N-Acetylmuramyl-tripeptide amidase, encoded by G_WP_054513676__46__1 [WP_054513676.1].
- N-Acetyl-D-glucosamine(anhydrous)N-Acetylmuramyl-tripeptide + H2O → N-Acetyl-D-glucosamine(anhydrous)N-Acetylmuramic acid + L-alanine-D-glutamate-meso-2,6-diaminoheptanedioate in the cytoplasm. N-Acetyl-D-glucosamine(anhydrous)N-Acetylmuramyl-tripeptide amidase, encoded by G_WP_054513676__46__1 [WP_054513676.1].
- H+ [periplasm] + N-Acetyl-D-glucosamine(anhydrous)N-Acetylmuramyl-tetrapeptide [periplasm] → H+ [cytoplasm] + N-Acetyl-D-glucosamine(anhydrous)N-Acetylmuramyl-tetrapeptide [cytoplasm]. GlcNAc-anhMurNAc tetrapeptide transport in via proton symport (periplasm), encoded by I6I48_RS06605 [WP_024067587.1].
- N-Acetyl-D-glucosamine(anhydrous)N-Acetylmuramyl-tetrapeptide + H2O → N-Acetyl-D-glucosamine(anhydrous)N-Acetylmuramyl-tripeptide + D-Alanine in the cytoplasm. N-Acetyl-D-glucosamine(anhydrous)N-Acetylmuramyl-tetrapeptide L,D-carboxypeptidase, encoded by G_WP_060720142__46__1 [WP_060720142.1].
- N-Acetyl-D-glucosamine(anhydrous)N-Acetylmuramyl-tetrapeptide + H2O → N-Acetyl-D-glucosamine + 1,6-anhydrous-N-Acetylmuramyl-tetrapeptide in the cytoplasm. N-Acetyl-D-glucosamine(anhydrous)N-Acetylmuramyl-tetrapeptide beta -1,4-N-acetylglucosaminidase, encoded by nagZ [WP_006384819.1].
- 1,6-anhydrous-N-Acetylmuramyl-tetrapeptide + H2O → 1,6-anhydrous-N-Acetylmuramyl-tripeptide + D-Alanine in the cytoplasm. Anhydrous-N-Acetylmuramyl-tetrapeptide L,D-carboxypeptidase, encoded by G_WP_060720142__46__1 [WP_060720142.1].
- 1,6-anhydrous-N-Acetylmuramyl-tetrapeptide + H2O → L-alanine-D-glutamate-meso-2,6-diaminoheptanedioate-D-alanine + 1,6-anhydrous-N-Acetylmuramate in the cytoplasm. Anhydrous-N-Acetylmuramyl-tetrapeptide amidase, encoded by G_WP_054513676__46__1 [WP_054513676.1].
- L-alanine-D-glutamate-meso-2,6-diaminoheptanedioate-D-alanine + H2O → D-Alanine + L-alanine-D-glutamate-meso-2,6-diaminoheptanedioate in the cytoplasm. Tetrapeptide L,D-carboxypeptidase, encoded by G_WP_060720142__46__1 [WP_060720142.1].
- UDP-N-acetylmuramate + ATP + L-alanine-D-glutamate-meso-2,6-diaminoheptanedioate-D-alanine → H+ + ADP + Phosphate + UDP-N-acetylmuramoyl-L-alanyl-D-gamma-glutamyl-meso-2,6-diaminopimelate-D-alanine in the cytoplasm. UDP-N-acetylmuramate:L-alanyl-gamma-D-glutamyl-meso-diaminopimelate-D-alanine ligase, encoded by mpl [WP_006388600.1].
- UDP-N-acetylmuramoyl-L-alanyl-D-gamma-glutamyl-meso-2,6-diaminopimelate-D-alanine + H2O → UDP-N-acetylmuramoyl-L-alanyl-D-gamma-glutamyl-meso-2,6-diaminopimelate + D-Alanine in the cytoplasm. UDP-N-acetylmuramoyl-L-alanyl-D-gamma-glutamyl-meso-2,6-diaminopimelate-D-alanine L,D-carboxypeptidase, encoded by G_WP_060720142__46__1 [WP_060720142.1].
- N-Acetyl-D-glucosamine(anhydrous)N-Acetylmuramyl-tetrapeptide + H2O → L-alanine-D-glutamate-meso-2,6-diaminoheptanedioate-D-alanine + N-Acetyl-D-glucosamine(anhydrous)N-Acetylmuramic acid in the cytoplasm. N-Acetyl-D-glucosamine(anhydrous)N-Acetylmuramyl-tetrapeptide amidase, encoded by G_WP_054513676__46__1 [WP_054513676.1].
- H2O + Two disacharide linked murein units, tetrapeptide corsslinked tetrapeptide (A2pm->D-ala) (middle of chain) → Two linked disacharide tetrapeptide murein units (uncrosslinked, middle of chain) in the periplasm. Murein D,D-endopeptidase (murein4px4p) (periplasm), encoded by I6I48_RS11780 [WP_026382559.1] or I6I48_RS19525 [WP_006388218.1] or G_WP_060721248__46__1 [WP_060721248.1] or I6I48_RS07620 [WP_006388646.1].
- Two linked disacharide tetrapeptide murein units (uncrosslinked, middle of chain) → 2 N-Acetyl-D-glucosamine(anhydrous)N-Acetylmuramyl-tetrapeptide in the periplasm. Murein lytic transglycosylase (murein4p4p) (periplasm), encoded by I6I48_RS08095 [WP_006388688.1] or G_WP_049053620__46__1 [WP_049053620.1] or G_WP_006388272__46__1 [WP_006388272.1] or G_WP_060720749__46__1 [WP_060720749.1].
- Two disacharide linked murein units, tripeptide crosslinked tetrapeptide (A2pm->D-ala) (middle of chain) + H2O → Two linked disacharide tetrapeptide and tripeptide murein units (uncrosslinked, middle of chain) in the periplasm. Murein D,D-endopeptidase (murein3px4p) (periplasm), encoded by I6I48_RS11780 [WP_026382559.1] or I6I48_RS19525 [WP_006388218.1] or G_WP_060721248__46__1 [WP_060721248.1] or I6I48_RS07620 [WP_006388646.1].
- Two linked disacharide tetrapeptide and tripeptide murein units (uncrosslinked, middle of chain) → N-Acetyl-D-glucosamine(anhydrous)N-Acetylmuramyl-tetrapeptide + N-Acetyl-D-glucosamine(anhydrous)N-Acetylmuramyl-tripeptide in the periplasm. Murein lytic transglycosylase (murein4p3p) (periplasm), encoded by I6I48_RS08095 [WP_006388688.1] or G_WP_049053620__46__1 [WP_049053620.1] or G_WP_006388272__46__1 [WP_006388272.1] or G_WP_060720749__46__1 [WP_060720749.1].
- H2O + Two disacharide linked murein units, tripeptide crosslinked tripeptide (A2pm->A2pm) (middle of chain) → Two linked disacharide tripeptide murein units (uncrosslinked, middle of chain) in the periplasm. Murein L,D-endopeptidase (murein3px3p) (periplasm), encoded by I6I48_RS19525 [WP_006388218.1] or I6I48_RS11780 [WP_026382559.1].
- Two linked disacharide tripeptide murein units (uncrosslinked, middle of chain) → 2 N-Acetyl-D-glucosamine(anhydrous)N-Acetylmuramyl-tripeptide in the periplasm. Murein lytic transglycosylase (murein3p3p) (periplasm), encoded by I6I48_RS08095 [WP_006388688.1] or G_WP_049053620__46__1 [WP_049053620.1] or G_WP_006388272__46__1 [WP_006388272.1] or G_WP_060720749__46__1 [WP_060720749.1].

Genes: G_WP_060720142__46__1, I6I48_RS17975, G_WP_060721471__46__1, G_WP_006387567__46__1, I6I48_RS17965, G_WP_060720189__46__1, G_WP_006387979__46__1, I6I48_RS09150, G_WP_396027265__46__1, I6I48_RS02925, I6I48_RS11780, nagZ, I6I48_RS08095, G_WP_049053620__46__1, G_WP_006388272__46__1, G_WP_060720749__46__1, I6I48_RS19525, G_WP_060721248__46__1, G_WP_150123789__46__1, I6I48_RS07620, mpl, I6I48_RS06605, G_WP_060720232__46__1, G_WP_054513676__46__1, I6I48_RS07615

Subsystem: Murein Recycling